374931.10 (emmamglass/PATHGENN): Peptidoglycan biosynthesis
Organism: Haemophilus influenzae PittGG
5 reactions and 7 genes.
The model file names no subsystems; reactions are grouped by the subsystem or pathway that their identifiers have in BiGG, VMH, KEGG or MetaCyc, so a group may be only a fragment of its pathway.
Identifiers like halk:CUU95_12670 are KEGG genes, often of other species, which seem to stand in for this genome's matching genes.

reaction | equation | compartment | EC | gene rule | PMID
Udp-N-Acetylmuramoyl-L-Alanyl-D-Glutamyl-L-Lysine:Alanyl-D-Alanine Ligase (Adp-Forming) | UDP-N-acetylmuramoyl-L-alanyl-D-glutamyl-L-lysine + ATP + Ala-Ala <-> UDP-N-acetylmuramoyl-L-alanyl-D-glutamyl-L-lysyl-D-alanyl-D-alanine + ADP + Phosphate + H+ | cytosol | 6.3.2.10 | halk:CUU95_12670 or kim:G3T16_04170 or hmo:HM1_1592 or hiq:CGSHiGG_09330 | -
Udpmurac(Oyl-L-Ala-D-Gamma-Glu-L-Lys-D-Ala-D-Ala):Undecaprenyl-Phosphate Phospho-N-Acetylmuramoyl-Pentapeptide-Transferase | Undecaprenylphosphate + UDPMurAc(oyl-L-Ala-D-gamma-Glu-L-Lys-D-Ala-D-Ala) <-> MurAc(oyl-L-Ala-D-gamma-Glu-L-Lys-D-Ala-D-Ala)-diphospho- undecaprenol + UMP | cytosol | 2.7.8.13 | hiq:CGSHiGG_09335 | -
Udp-N-Acetylmuramoyl-L-Alanyl-Gamma-D-Glutamyl-Meso-2,6-Diaminopimeloyl-D-Alanyl-D-Alanine:Undecaprenyl-Phosphate Phospho-N-Acetylmuramoyl-Pentapeptide-Transferase | Undecaprenylphosphate + UDP-N-acetylmuramoyl-L-alanyl-D-glutamyl-6-carboxy-L-lysyl-D-alanyl- D-alanine <-> UMP + Undecaprenyl-diphospho-N-acetylmuramoyl-L-alanyl-D-glutamyl-meso-2-6-diaminopimeloyl-D-alanyl-D-alanine | cytosol | 2.7.8.13 | hiq:CGSHiGG_09335 | -
Udp-N-Acetyl-D-Glucosamine:Undecaprenyl-Diphospho-N-Acetylmuramoyl-L-Alanyl-Gamma-D-Glutamyl-Meso-2,6-Diaminopimeloyl-D-Alanyl-D-Alanine 4-Beta-N-Acetylglucosaminlytransferase | Undecaprenyl-diphospho-N-acetylmuramoyl-L-alanyl-D-glutamyl-meso-2-6-diaminopimeloyl-D-alanyl-D-alanine + UDP-N-acetylglucosamine <-> Undecaprenyl-diphospho-N-acetylmuramoyl--N-acetylglucosamine-L-ala-D-glu-meso-2-6-diaminopimeloyl-D-ala-D-ala + UDP | cytosol | 2.4.1.227 | hiq:CGSHiGG_09350 or lxy:O159_16300 | -
Udp-N-Acetyl-D-Glucosamine:N-Acetyl-Alpha-D-Muramyl(Oyl-L-Ala-Gamma-D-Glu-L-Lys-D-Ala-D-Ala)-Diphosphoundecaprenol 4-Beta-N-Acetylglucosaminlytransferase | MurAc(oyl-L-Ala-D-gamma-Glu-L-Lys-D-Ala-D-Ala)-diphospho- undecaprenol + UDP-N-acetylglucosamine <-> Undecaprenyl-diphospho-N-acetylmuramoyl-(N-acetylglucosamine)-L-alanyl-gamma-D-glutamyl-L-lysyl-D-alanyl-D-alanine + UDP | cytosol | 2.4.1.227 | hiq:CGSHiGG_09350 or lxy:O159_16300 | -